# Galactose metabolism - Serratia sp. SCBI
KEGG pathway sers00052
Organism: Serratia sp. SCBI (Prokaryotes > Bacteria > Enterobacteria > Serratia)
Genes are placed on KEGG's reference pathway by orthology. The organism may not use every step.
Only part of this genome's gene assignments is listed here.
Class: Metabolism > Carbohydrate metabolism

## Galactose degradation, Leloir pathway, galactose => alpha-D-glucose-1P (module M00632, complete in this genome)
1) D-Galactose <=> alpha-D-Galactose (R10619, EC 5.1.3.3). Catalysed by aldose 1-epimerase: SERRSCBI_05950.
2) alpha-D-Galactose => alpha-D-Galactose 1-phosphate. ATP + alpha-D-Galactose <=> ADP + alpha-D-Galactose 1-phosphate (R01092, EC 2.7.1.6). Catalysed by galactokinase: SERRSCBI_05955.
3) alpha-D-Galactose 1-phosphate + UDP-glucose <=> UDP-alpha-D-galactose + D-Glucose 1-phosphate. UDP-glucose + alpha-D-Galactose 1-phosphate <=> D-Glucose 1-phosphate + UDP-alpha-D-galactose (R00955, EC 2.7.7.12). Catalysed by UDPglucose--hexose-1-phosphate uridylyltransferase: SERRSCBI_05960.
4) UDP-alpha-D-galactose <=> UDP-glucose. UDP-glucose <=> UDP-alpha-D-galactose (R00291, EC 5.1.3.2). Catalysed by UDP-glucose 4-epimerase: SERRSCBI_07495.

## Further reactions
UDP-alpha-D-galactose <=> UDP-alpha-D-galactofuranose (R00505, EC 5.4.99.9). Catalysed by UDP-galactopyranose mutase: SERRSCBI_07520.
D-Tagatose 6-phosphate <=> D-Tagatose 1,6-bisphosphate. D-Tagatose 6-phosphate + ATP <=> D-Tagatose 1,6-bisphosphate + ADP (R03236, EC 2.7.1.11). Catalysed by 6-phosphofructokinase 1: SERRSCBI_22960.
D-Tagatose 1,6-bisphosphate <=> Glycerone phosphate + D-Glyceraldehyde 3-phosphate (R01069, EC 4.1.2.40). Catalysed by tagatose 1,6-diphosphate aldolase GatY/KbaY: gatY (SERRSCBI_12090); D-tagatose-1,6-bisphosphate aldolase subunit GatZ/KbaZ: SERRSCBI_19215.
D-Tagatose 6-phosphate <=> D-Tagatose 1,6-bisphosphate. CTP + D-Tagatose 6-phosphate <=> CDP + D-Tagatose 1,6-bisphosphate (R03237, EC 2.7.1.11). Catalysed by 6-phosphofructokinase 1: SERRSCBI_22960.
D-Tagatose 6-phosphate <=> D-Tagatose 1,6-bisphosphate. UTP + D-Tagatose 6-phosphate <=> UDP + D-Tagatose 1,6-bisphosphate (R03238, EC 2.7.1.11). Catalysed by 6-phosphofructokinase 1: SERRSCBI_22960.
D-Tagatose 6-phosphate <=> D-Tagatose 1,6-bisphosphate. ITP + D-Tagatose 6-phosphate <=> IDP + D-Tagatose 1,6-bisphosphate (R03239, EC 2.7.1.11). Catalysed by 6-phosphofructokinase 1: SERRSCBI_22960.
Lactose => alpha-D-Glucose + D-Galactose. Lactose + H2O <=> alpha-D-Glucose + D-Galactose (R01678, EC 3.2.1.23). Catalysed by beta-galactosidase: lacZ (SERRSCBI_15565).
alpha-D-Glucose <=> alpha-D-Glucose 6-phosphate. ATP + alpha-D-Glucose <=> ADP + alpha-D-Glucose 6-phosphate (R01786, EC 2.7.1.2). Catalysed by glucokinase: glk (SERRSCBI_17110).
Galactan => D-Galactose. Galactan + H2O <=> D-Galactose + Galactan (R01105, EC 3.2.1.23). Catalysed by beta-galactosidase: lacZ.
Sucrose => D-Glucose + D-Fructose. Sucrose + H2O <=> D-Fructose + D-Glucose (R00801, EC 3.2.1.20, 3.2.1.26). Catalysed by alpha-glucosidase: SERRSCBI_04630; beta-fructofuranosidase: SERRSCBI_09860, SERRSCBI_20270.
Raffinose => Melibiose. Raffinose + H2O <=> Melibiose + D-Fructose (R02410, EC 3.2.1.26). Catalysed by beta-fructofuranosidase: SERRSCBI_09860, SERRSCBI_20270.
Stachyose => D-Gal alpha 1->6D-Gal alpha 1->6D-Glucose. Stachyose + H2O <=> D-Gal alpha 1->6D-Gal alpha 1->6D-Glucose + D-Fructose (R03635, EC 3.2.1.26). Catalysed by beta-fructofuranosidase: SERRSCBI_09860, SERRSCBI_20270.
D-Glucose 1-phosphate <=> UDP-glucose. UTP + D-Glucose 1-phosphate <=> Diphosphate + UDP-glucose (R00289, EC 2.7.7.9). Catalysed by UTP--glucose-1-phosphate uridylyltransferase: SERRSCBI_07405, SERRSCBI_07410, SERRSCBI_07500, SERRSCBI_12780.
D-Glucose 1-phosphate <=> alpha-D-Glucose 6-phosphate (R00959, EC 5.4.2.2). Catalysed by phosphoglucomutase: SERRSCBI_05695.

## Modules complete in this genome
Galactose degradation, Leloir pathway, galactose => alpha-D-glucose-1P (M00632)
UDP-Gal biosynthesis, Gal => UDP-Gal (M00554)
UDP-Galf biosynthesis, UDP-Glc => UDP-Galf (M01004)
